# Microbial metabolism in diverse environments - Streptomyces huangiella
KEGG pathway shug01120
Organism: Streptomyces huangiella (Prokaryotes > Bacteria > Actinomycetota > Streptomyces)
Derived from the reference map by orthology, which does not show that the pathway is active here.
Only part of this genome's gene assignments is listed here.
Class: Pathway map

Pentose phosphate pathway, oxidative phase, glucose-6P => ribulose-5P (module M00006, complete in this genome)
1. beta-D-Glucose 6-phosphate <=> D-Glucono-1,5-lactone 6-phosphate. beta-D-Glucose 6-phosphate + NADP+ <=> D-Glucono-1,5-lactone 6-phosphate + NADPH + H+ (R02736, EC 1.1.1.363, 1.1.1.49). Catalysed by glucose-6-phosphate 1-dehydrogenase: zwf (ABVG11_28445). Alternatively: beta-D-Glucose 6-phosphate + NAD+ <=> D-Glucono-1,5-lactone 6-phosphate + NADH + H+ (R10907, EC 1.1.1.363). Catalysed by glucose-6-phosphate 1-dehydrogenase: zwf.
2. D-Glucono-1,5-lactone 6-phosphate <=> 6-Phospho-D-gluconate. D-Glucono-1,5-lactone 6-phosphate + H2O <=> 6-Phospho-D-gluconate (R02035, EC 3.1.1.31). Catalysed by 6-phosphogluconolactonase: pgl (ABVG11_28435).
3. 6-Phospho-D-gluconate <=> D-Ribulose 5-phosphate. 6-Phospho-D-gluconate + NADP+ <=> D-Ribulose 5-phosphate + CO2 + NADPH + H+ (R01528, EC 1.1.1.44). Catalysed by 6-phosphogluconate dehydrogenase: gnd (ABVG11_18720), gndA (ABVG11_35090). Alternatively: 6-Phospho-D-gluconate + NAD+ <=> D-Ribulose 5-phosphate + CO2 + NADH + H+ (R10221, EC 1.1.1.343). Catalysed by 6-phosphogluconate dehydrogenase: gnd, gndA.

Assimilatory sulfate reduction, sulfate => H2S (module M00176, complete in this genome)
1. Sulfate <=> Adenylyl sulfate. ATP + Sulfate <=> Diphosphate + Adenylyl sulfate (R00529, EC 2.7.7.4). Catalysed by sulfate adenylyltransferase subunit 1: ABVG11_09570; sulfate adenylyltransferase subunit 2: cysD (ABVG11_09565).
2. Adenylyl sulfate <=> 3'-Phosphoadenylyl sulfate. ATP + Adenylyl sulfate <=> ADP + 3'-Phosphoadenylyl sulfate (R00509, EC 2.7.1.25). Catalysed by adenylylsulfate kinase: cysC (ABVG11_09560).
3. 3'-Phosphoadenylyl sulfate <=> Sulfite. Reaction R02021.
4. Sulfite <=> Hydrogen sulfide. Reaction R00858 or R00859.

Pentose phosphate pathway (Pentose phosphate cycle) (module M00004, partly present)
1. beta-D-Glucose 6-phosphate <=> D-Glucono-1,5-lactone 6-phosphate. Reaction R02736 (zwf), as in step 1 of module M00006. Alternatively: Reaction R10907 (zwf), as in step 1 of module M00006.
2. D-Glucono-1,5-lactone 6-phosphate <=> 6-Phospho-D-gluconate. Reaction R02035 (pgl), as in step 2 of module M00006.
3. 6-Phospho-D-gluconate <=> D-Ribulose 5-phosphate. Reaction R01528 (gnd, gndA), as in step 3 of module M00006. Alternatively: Reaction R10221 (gnd, gndA), as in step 3 of module M00006.
4. D-Ribulose 5-phosphate <=> D-Xylulose 5-phosphate. Reaction R01529.
5. From the product of step 3: D-Ribulose 5-phosphate <=> D-Ribose 5-phosphate. D-Ribose 5-phosphate <=> D-Ribulose 5-phosphate (R01056, EC 5.3.1.6). Catalysed by ribose 5-phosphate isomerase B: ABVG11_24970.
6. D-Ribose 5-phosphate + D-Xylulose 5-phosphate <=> Sedoheptulose 7-phosphate + D-Glyceraldehyde 3-phosphate. Reaction R01641.
7. Sedoheptulose 7-phosphate + D-Glyceraldehyde 3-phosphate <=> D-Erythrose 4-phosphate + D-Fructose 6-phosphate (R08575, EC 2.2.1.2). Catalysed by transaldolase: tal (ABVG11_28450).
8. D-Erythrose 4-phosphate + D-Xylulose 5-phosphate <=> D-Fructose 6-phosphate + D-Glyceraldehyde 3-phosphate. Reaction R01067.
9. D-Fructose 6-phosphate <=> alpha-D-Glucose 6-phosphate. alpha-D-Glucose 6-phosphate <=> D-Fructose 6-phosphate (R13199, EC 5.3.1.9). Catalysed by glucose-6-phosphate isomerase: pgi (ABVG11_28430).
10. alpha-D-Glucose 6-phosphate <=> beta-D-Glucose 6-phosphate (R02739, EC 5.3.1.9). Catalysed by glucose-6-phosphate isomerase: pgi.

C4-dicarboxylic acid cycle, NADP - malic enzyme type (module M00172, partly present)
1. Phosphoenolpyruvate <=> Oxaloacetate. Orthophosphate + Oxaloacetate <=> H2O + Phosphoenolpyruvate + CO2 (R00345, EC 4.1.1.31). Catalysed by phosphoenolpyruvate carboxylase: ppc (ABVG11_14640).
2. Oxaloacetate <=> (S)-Malate. Reaction R00343.
3. (S)-Malate <=> Pyruvate + CO2. Reaction R00216.
4. Pyruvate <=> Phosphoenolpyruvate. ATP + Pyruvate + Orthophosphate <=> AMP + Phosphoenolpyruvate + Diphosphate (R00206, EC 2.7.9.1). Catalysed by pyruvate, orthophosphate dikinase: ppdK (ABVG11_25640).

Further reactions
  Acetyl-CoA <=> Malonyl-CoA. ATP + Acetyl-CoA + HCO3- <=> ADP + Orthophosphate + Malonyl-CoA (R00742, EC 6.4.1.2). Catalysed by acetyl-CoA carboxylase carboxyl transferase subunit beta: accD (ABVG11_08830).
  3-Hydroxypropionyl-CoA <=> Propenoyl-CoA. 3-Hydroxypropionyl-CoA <=> Propenoyl-CoA + H2O (R03045, EC 4.2.1.17). Catalysed by enoyl-CoA hydratase: ABVG11_12050.
  (R)-Methylmalonyl-CoA <=> Succinyl-CoA (R00833, EC 5.4.99.2). Catalysed by methylmalonyl-CoA mutase: scpA (ABVG11_04345), mutA (ABVG11_04350).
  Crotonoyl-CoA <=> (S)-3-Hydroxybutanoyl-CoA. (S)-3-Hydroxybutanoyl-CoA <=> Crotonoyl-CoA + H2O (R03026, EC 4.2.1.17). Catalysed by enoyl-CoA hydratase: ABVG11_12050.
  Acetoacetyl-CoA <=> Acetyl-CoA. 2 Acetyl-CoA <=> CoA + Acetoacetyl-CoA (R00238, EC 2.3.1.16). Catalysed by acetyl-CoA acyltransferase: ABVG11_04060, ABVG11_26320.
  2-Hydroxymuconate semialdehyde <=> 2-Hydroxymuconate. 2-Hydroxymuconate semialdehyde + NAD+ + H2O <=> 2-Hydroxymuconate + NADH + H+ (R02762, EC 1.2.1.85). Catalysed by aminomuconate-semialdehyde/2-hydroxymuconate-6-semialdehyde dehydrogenase: ABVG11_34590.
  4-Hydroxy-2-oxopentanoate <=> Pyruvate + Acetaldehyde. Acetaldehyde + Pyruvate <=> 4-Hydroxy-2-oxopentanoate (R00750, EC 4.1.3.39). Catalysed by 4-hydroxy 2-oxovalerate aldolase: ABVG11_26420.
  2-Hydroxy-5-methyl-cis,cis-muconic semialdehyde <=> 2-Hydroxy-5-methyl-cis,cis-muconate. 2-Hydroxy-5-methyl-cis,cis-muconic semialdehyde + NAD+ + H2O <=> 2-Hydroxy-5-methyl-cis,cis-muconate + NADH + H+ (R05353, EC 1.2.1.85). Catalysed by aminomuconate-semialdehyde/2-hydroxymuconate-6-semialdehyde dehydrogenase: ABVG11_34590.
  Acetyl-CoA <=> Pyruvate. 2 Reduced ferredoxin + Acetyl-CoA + CO2 + 2 H+ <=> 2 Oxidized ferredoxin + Pyruvate + CoA (R01196, EC 1.2.7.11). Catalysed by 2-oxoglutarate/2-oxoacid ferredoxin oxidoreductase subunit beta: ABVG11_16400.
  Succinate <=> Succinyl-CoA. ATP + Succinate + CoA <=> ADP + Orthophosphate + Succinyl-CoA (R00405, EC 6.2.1.5). Catalysed by succinyl-CoA synthetase alpha subunit: sucD (ABVG11_22010); succinyl-CoA synthetase beta subunit: sucC (ABVG11_22005).
  Succinyl-CoA <=> 2-Oxoglutarate. 2 Reduced ferredoxin + Succinyl-CoA + CO2 + 2 H+ <=> 2 Oxidized ferredoxin + 2-Oxoglutarate + CoA (R01197, EC 1.2.7.11, 1.2.7.3). Catalysed by 2-oxoglutarate/2-oxoacid ferredoxin oxidoreductase subunit beta: ABVG11_16400.
  2-Oxoglutarate <=> Isocitrate. Isocitrate + NADP+ <=> 2-Oxoglutarate + CO2 + NADPH + H+ (R00267, EC 1.1.1.42). Catalysed by isocitrate dehydrogenase: ABVG11_07890.
  Isocitrate <=> Oxalosuccinate. Isocitrate + NADP+ <=> Oxalosuccinate + NADPH + H+ (R01899, EC 1.1.1.42). Catalysed by isocitrate dehydrogenase: ABVG11_07890.
  Oxalosuccinate <=> 2-Oxoglutarate. Oxalosuccinate <=> 2-Oxoglutarate + CO2 (R00268, EC 1.1.1.42). Catalysed by isocitrate dehydrogenase: ABVG11_07890.
  2-Oxoglutarate <=> L-Glutamate. L-Glutamate + NADP+ + H2O <=> 2-Oxoglutarate + Ammonia + NADPH + H+ (R00248, EC 1.4.1.13, 1.4.1.3, 1.4.1.4). Catalysed by glutamate dehydrogenase (NAD(P)+): ABVG11_03580; glutamate dehydrogenase (NADP+): gdhA (ABVG11_33340); glutamate synthase (NADPH) large chain: gltB (ABVG11_28070).
  3-Phospho-D-glyceroyl phosphate <=> D-Glyceraldehyde 3-phosphate. D-Glyceraldehyde 3-phosphate + Orthophosphate + NAD+ <=> 3-Phospho-D-glyceroyl phosphate + NADH + H+ (R01061, EC 1.2.1.12). Catalysed by glyceraldehyde 3-phosphate dehydrogenase (phosphorylating): gap (ABVG11_36115).
  D-Glyceraldehyde 3-phosphate <=> Glycerone phosphate (R01015, EC 5.3.1.1). Catalysed by triosephosphate isomerase (TIM): tpiA (ABVG11_28410).
  D-Fructose 1,6-bisphosphate <=> D-Fructose 6-phosphate. D-Fructose 1,6-bisphosphate + H2O <=> D-Fructose 6-phosphate + Orthophosphate (R00762, EC 3.1.3.11). Catalysed by fructose-1,6-bisphosphatase II: glpX (ABVG11_14010).
  5-Aminopentanoate <=> 5-Oxopentanoate. 5-Aminopentanoate + 2-Oxoglutarate <=> 5-Oxopentanoate + L-Glutamate (R02274, EC 2.6.1.48). Catalysed by 4-aminobutyrate aminotransferase / (S)-3-amino-2-methylpropionate transaminase / 5-aminovalerate transaminase: gabT (ABVG11_11115).
  (S)-2-Hydroxyglutarate <=> 2-Oxoglutarate. (S)-2-Hydroxyglutarate + Quinone <=> 2-Oxoglutarate + Hydroquinone (R12217, EC 1.1.5.13). Catalysed by (S)-2-hydroxyglutarate dehydrogenase: lhgO (ABVG11_17385).
  Glycine <=> L-Serine. 5,10-Methylenetetrahydrofolate + Glycine + H2O <=> Tetrahydrofolate + L-Serine (R00945, EC 2.1.2.1). Catalysed by glycine hydroxymethyltransferase: ABVG11_00980.
  2-Phospho-D-glycerate <=> Phosphoenolpyruvate. 2-Phospho-D-glycerate <=> Phosphoenolpyruvate + H2O (R00658, EC 4.2.1.11). Catalysed by enolase 1/2/3: eno (ABVG11_22730).
  Phenylacetic acid <=> Phenylacetyl-CoA. ATP + Phenylacetic acid + CoA <=> AMP + Diphosphate + Phenylacetyl-CoA (R02539, EC 6.2.1.30). Catalysed by phenylacetate-CoA ligase: paaK (ABVG11_04855).
  Phenylacetyl-CoA <=> 2-(1,2-Epoxy-1,2-dihydrophenyl)acetyl-CoA. Phenylacetyl-CoA + Oxygen + NADPH + H+ <=> 2-(1,2-Epoxy-1,2-dihydrophenyl)acetyl-CoA + H2O + NADP+ (R09838, EC 1.14.13.149). Catalysed by ring-1,2-phenylacetyl-CoA epoxidase subunit PaaA: paaA (ABVG11_18505); ring-1,2-phenylacetyl-CoA epoxidase subunit PaaB: paaB (ABVG11_18510); ring-1,2-phenylacetyl-CoA epoxidase subunit PaaC: paaC (ABVG11_18515); ring-1,2-phenylacetyl-CoA epoxidase subunit PaaD: paaD (ABVG11_18520).
  5-Carboxy-2-pentenoyl-CoA <=> (3S)-3-Hydroxyadipyl-CoA. 5-Carboxy-2-pentenoyl-CoA + H2O <=> (3S)-3-Hydroxyadipyl-CoA (R06942, EC 4.2.1.17). Catalysed by enoyl-CoA hydratase: ABVG11_12050.
  3-Oxoadipyl-CoA <=> Succinyl-CoA. Succinyl-CoA + Acetyl-CoA <=> CoA + 3-Oxoadipyl-CoA (R00829, EC 2.3.1.16). Catalysed by acetyl-CoA acyltransferase: ABVG11_04060, ABVG11_26320.
  Acetyl phosphate <=> Acetyl-CoA. Acetyl-CoA + Orthophosphate <=> CoA + Acetyl phosphate (R00230, EC 2.3.1.8). Catalysed by phosphate acetyltransferase: pta (ABVG11_12225).
  5,10-Methylenetetrahydrofolate <=> 5-Methyltetrahydrofolate. 5-Methyltetrahydrofolate + NAD+ <=> 5,10-Methylenetetrahydrofolate + NADH + H+ (R07168, EC 1.5.1.54). Catalysed by methylenetetrahydrofolate reductase (NADH): metF (ABVG11_27690).
  (2S)-Lactyl-2-diphospho-5'-guanosine + 7,8-Didemethyl-8-hydroxy-5-deazariboflavin <=> Coenzyme F420-0. 7,8-Didemethyl-8-hydroxy-5-deazariboflavin + (2S)-Lactyl-2-diphospho-5'-guanosine <=> Coenzyme F420-0 + GMP (R09398, EC 2.7.8.28). Catalysed by LPPG:FO 2-phospho-L-lactate transferase: cofD (ABVG11_23005).
  L-2,4-Diaminobutanoate <=> N(gamma)-Acetyldiaminobutyrate. L-2,4-Diaminobutanoate + Acetyl-CoA <=> N(gamma)-Acetyldiaminobutyrate + CoA (R06978, EC 2.3.1.178). Catalysed by L-2,4-diaminobutyric acid acetyltransferase: ectA (ABVG11_28685).
  N(gamma)-Acetyldiaminobutyrate <=> Ectoine. N(gamma)-Acetyldiaminobutyrate <=> H2O + Ectoine (R06979, EC 4.2.1.108). Catalysed by L-ectoine synthase: ABVG11_28675, ABVG11_31410.
  D-Fructose 6-phosphate <=> D-Fructose 1,6-bisphosphate. ATP + D-Fructose 6-phosphate <=> ADP + D-Fructose 1,6-bisphosphate (R00756, EC 2.7.1.11). Catalysed by ATP-dependent phosphofructokinase / diphosphate-dependent phosphofructokinase: ABVG11_12220.
  2-Oxo-2,3-dihydrofuran-5-acetate <=> 3-Oxoadipate. 2-Oxo-2,3-dihydrofuran-5-acetate + H2O <=> 3-Oxoadipate (R02991, EC 3.1.1.24). Catalysed by 3-oxoadipate enol-lactonase / 4-carboxymuconolactone decarboxylase: pcaC (ABVG11_09225), pcaD (ABVG11_37290).
  Fumarate + Acetoacetate <=> 4-Fumarylacetoacetate. Acetoacetate + Fumarate <=> 4-Fumarylacetoacetate + H2O (R01364, EC 3.7.1.2). Catalysed by fumarylacetoacetase: fahA (ABVG11_16450).
  Pyruvate <=> Phosphoenolpyruvate. ATP + Pyruvate <=> ADP + Phosphoenolpyruvate (R00200, EC 2.7.1.40). Catalysed by pyruvate kinase: pyk (ABVG11_12235), pyk (ABVG11_28140).
  Enolpyruvoyl-2-diphospho-5'-guanosine + 7,8-Didemethyl-8-hydroxy-5-deazariboflavin <=> Dehydro coenzyme F420-0. Enolpyruvoyl-2-diphospho-5'-guanosine + 7,8-Didemethyl-8-hydroxy-5-deazariboflavin <=> GMP + Dehydro coenzyme F420-0 (R12648, EC 2.7.8.28). Catalysed by LPPG:FO 2-phospho-L-lactate transferase: cofD.
  Pyruvate <=> Acetyl-CoA. Pyruvate + CoA + NAD+ <=> Acetyl-CoA + CO2 + NADH + H+ (R00209, EC 1.2.1.104). Catalysed by pyruvate dehydrogenase E2 component (dihydrolipoyllysine-residue acetyltransferase): sucB (ABVG11_27310).
  L-Glutamate <=> L-Glutamine. 2 L-Glutamate + NADP+ <=> L-Glutamine + 2-Oxoglutarate + NADPH + H+ (R00114, EC 1.4.1.13). Catalysed by glutamate synthase (NADPH) large chain: gltB.
  L-Glutamate <=> 2-Oxoglutarate. L-Glutamate + NAD+ + H2O <=> 2-Oxoglutarate + Ammonia + NADH + H+ (R00243, EC 1.4.1.3). Catalysed by glutamate dehydrogenase (NAD(P)+): ABVG11_03580.
  4-Aminobutanoate <=> Succinate semialdehyde. 4-Aminobutanoate + 2-Oxoglutarate <=> Succinate semialdehyde + L-Glutamate (R01648, EC 2.6.1.19). Catalysed by 4-aminobutyrate aminotransferase / (S)-3-amino-2-methylpropionate transaminase / 5-aminovalerate transaminase: gabT.
  L-Glutamate <=> L-Glutamyl-tRNA(Glu). tRNA(Glu) + L-Glutamate + ATP <=> L-Glutamyl-tRNA(Glu) + Diphosphate + AMP (R05578, EC 6.1.1.17). Catalysed by glutamyl-tRNA synthetase: gltX (ABVG11_11620).
  5-Aminolevulinate <=> Porphobilinogen. 2 5-Aminolevulinate <=> Porphobilinogen + 2 H2O (R00036, EC 4.2.1.24). Catalysed by porphobilinogen synthase: hemB (ABVG11_16770).
  Porphobilinogen <=> Hydroxymethylbilane. 4 Porphobilinogen + H2O <=> Hydroxymethylbilane + 4 Ammonia (R00084, EC 2.5.1.61). Catalysed by hydroxymethylbilane synthase: hemC (ABVG11_09105), hemC (ABVG11_16780).
  Uroporphyrinogen III <=> Precorrin 2. 2 S-Adenosyl-L-methionine + Uroporphyrinogen III <=> 2 S-Adenosyl-L-homocysteine + Precorrin 2 (R03194, EC 2.1.1.107). Catalysed by uroporphyrin-III C-methyltransferase / precorrin-2 dehydrogenase / sirohydrochlorin ferrochelatase: cobA (ABVG11_07700).
  Precorrin 2 <=> Sirohydrochlorin. Precorrin 2 + NAD+ <=> Sirohydrochlorin + NADH + H+ (R03947, EC 1.3.1.76). Catalysed by uroporphyrin-III C-methyltransferase / precorrin-2 dehydrogenase / sirohydrochlorin ferrochelatase: cobA.
  Isocitrate <=> Glyoxylate. Isocitrate <=> Succinate + Glyoxylate (R00479, EC 4.1.3.1). Catalysed by isocitrate/methylisocitrate lyase: aceA (ABVG11_30680).
  D-Fructose 6-phosphate <=> D-Fructose 1,6-bisphosphate. Diphosphate + D-Fructose 6-phosphate <=> Orthophosphate + D-Fructose 1,6-bisphosphate (R00764, EC 2.7.1.90). Catalysed by ATP-dependent phosphofructokinase / diphosphate-dependent phosphofructokinase: ABVG11_12220.
  L-Serine <=> 5,10-Methylenetetrahydromethanopterin. L-Serine + 5,6,7,8-Tetrahydromethanopterin <=> 5,10-Methylenetetrahydromethanopterin + Glycine + H2O (R09099, EC 2.1.2.1). Catalysed by glycine hydroxymethyltransferase: ABVG11_00980.
  alpha-D-Glucose 6-phosphate <=> beta-D-Fructose 6-phosphate (R02740, EC 5.3.1.9). Catalysed by glucose-6-phosphate isomerase: pgi.
  Homogentisate <=> 4-Maleylacetoacetate. Homogentisate + Oxygen <=> 4-Maleylacetoacetate (R02519, EC 1.13.11.5). Catalysed by homogentisate 1,2-dioxygenase: hmgA (ABVG11_29620).
  3,4-Dihydroxybenzoate <=> 3-Carboxy-cis,cis-muconate. 3,4-Dihydroxybenzoate + Oxygen <=> 3-Carboxy-cis,cis-muconate (R01631, EC 1.13.11.3). Catalysed by protocatechuate 3,4-dioxygenase, alpha subunit: pcaG (ABVG11_37280); protocatechuate 3,4-dioxygenase, beta subunit: pcaH (ABVG11_37275).
  D-Gluconic acid <=> 6-Phospho-D-gluconate. ATP + D-Gluconic acid <=> ADP + 6-Phospho-D-gluconate (R01737, EC 2.7.1.12). Catalysed by gluconokinase: ABVG11_22315.
  3-Oxopimeloyl-CoA <=> Glutaryl-CoA. 3-Oxopimeloyl-CoA + CoA <=> Glutaryl-CoA + Acetyl-CoA (R05586, EC 2.3.1.16). Catalysed by acetyl-CoA acyltransferase: ABVG11_04060, ABVG11_26320.
  Urate <=> 5-Hydroxyisourate. Urate + Oxygen + H2O <=> 5-Hydroxyisourate + Hydrogen peroxide (R02106, EC 1.7.3.3). Catalysed by urate oxidase: pucL (ABVG11_09335).
  5-Hydroxyisourate <=> 5-Hydroxy-2-oxo-4-ureido-2,5-dihydro-1H-imidazole-5-carboxylate. 5-Hydroxyisourate + H2O <=> 5-Hydroxy-2-oxo-4-ureido-2,5-dihydro-1H-imidazole-5-carboxylate (R06601, EC 3.5.2.17). Catalysed by 5-hydroxyisourate hydrolase: uraH (ABVG11_09340).
  (S)-Allantoin <=> Allantoate. (S)-Allantoin + H2O <=> Allantoate (R02425, EC 3.5.2.5). Catalysed by allantoinase: allB (ABVG11_09305).
  Allantoate <=> (S)-Ureidoglycolate + Urea. Allantoate + H2O <=> (S)-Ureidoglycolate + Urea (R02422, EC 3.5.3.4). Catalysed by allantoicase: alc (ABVG11_09300).
  Ammonia <=> L-Glutamine. ATP + L-Glutamate + Ammonia <=> ADP + Orthophosphate + L-Glutamine (R00253, EC 6.3.1.2). Catalysed by glutamine synthetase: ABVG11_34570.
  1,3,7-Trimethyluric acid <=> 3,6,8-Trimethylallantoin. 1,3,7-Trimethyluric acid + Oxygen + 2 H2O <=> 3,6,8-Trimethylallantoin + CO2 + Hydrogen peroxide (R07981, EC 1.7.3.3). Catalysed by urate oxidase: pucL.
  D-Glucose 1-phosphate <=> UDP-glucose. UTP + D-Glucose 1-phosphate <=> Diphosphate + UDP-glucose (R00289, EC 2.7.7.9). Catalysed by UTP--glucose-1-phosphate uridylyltransferase: galU (ABVG11_14920).
  O-Phospho-L-serine <=> L-Serine. O-Phospho-L-serine + H2O <=> L-Serine + Orthophosphate (R00582, EC 3.1.3.3). Catalysed by phosphoserine phosphatase: serB (ABVG11_28985).
  beta-D-Glucose <=> beta-D-Glucose 6-phosphate. Polyphosphate + beta-D-Glucose <=> Polyphosphate + beta-D-Glucose 6-phosphate (R02187, EC 2.7.1.63). Catalysed by polyphosphate glucokinase: ppgK (ABVG11_13980).
  alpha-D-Glucose <=> alpha-D-Glucose 6-phosphate. Polyphosphate + alpha-D-Glucose <=> Polyphosphate + alpha-D-Glucose 6-phosphate (R02189, EC 2.7.1.63). Catalysed by polyphosphate glucokinase: ppgK.
  Butanoyl-CoA <=> Crotonoyl-CoA. Butanoyl-CoA + NADP+ <=> Crotonoyl-CoA + NADPH + H+ (R09738, EC 1.3.1.86). Catalysed by crotonyl-CoA reductase: ccrA (ABVG11_04165), ccrA (ABVG11_09025), ccrA (ABVG11_36690).
  2-Deoxy-5-keto-D-gluconic acid <=> 2-Deoxy-5-keto-D-gluconic acid 6-phosphate. 2-Deoxy-5-keto-D-gluconic acid + ATP <=> 2-Deoxy-5-keto-D-gluconic acid 6-phosphate + ADP (R05661, EC 2.7.1.92). Catalysed by 5-dehydro-2-deoxygluconokinase: iolC (ABVG11_24675).
  Cholesterol <=> Cholest-4-en-3-one. Cholesterol + Oxygen <=> Cholest-4-en-3-one + Hydrogen peroxide (R01459, EC 1.1.3.6). Catalysed by cholesterol oxidase: ABVG11_33655.
  L-Homoserine <=> O-Phospho-L-homoserine. ATP + L-Homoserine <=> ADP + O-Phospho-L-homoserine (R01771, EC 2.7.1.39). Catalysed by homoserine kinase: thrB (ABVG11_12570).
  N-Succinyl-LL-2,6-diaminoheptanedioate <=> LL-2,6-Diaminoheptanedioate. N-Succinyl-LL-2,6-diaminoheptanedioate + H2O <=> Succinate + LL-2,6-Diaminoheptanedioate (R02734, EC 3.5.1.18). Catalysed by succinyl-diaminopimelate desuccinylase: dapE (ABVG11_13605).
  LL-2,6-Diaminoheptanedioate <=> meso-2,6-Diaminoheptanedioate (R02735, EC 5.1.1.7). Catalysed by diaminopimelate epimerase: dapF (ABVG11_10635).
  meso-2,6-Diaminoheptanedioate <=> L-Lysine. meso-2,6-Diaminoheptanedioate <=> L-Lysine + CO2 (R00451, EC 4.1.1.20). Catalysed by diaminopimelate decarboxylase: lysA (ABVG11_12585), ABVG11_22830.
  2-Carboxy-2,5-dihydro-5-oxofuran-2-acetate <=> 3-Carboxy-cis,cis-muconate (R03307, EC 5.5.1.2). Catalysed by 3-carboxy-cis,cis-muconate cycloisomerase: pcaB (ABVG11_37285).
  2-Carboxy-2,5-dihydro-5-oxofuran-2-acetate <=> 2-Oxo-2,3-dihydrofuran-5-acetate. 2-Carboxy-2,5-dihydro-5-oxofuran-2-acetate <=> 2-Oxo-2,3-dihydrofuran-5-acetate + CO2 (R03470, EC 4.1.1.44). Catalysed by 3-oxoadipate enol-lactonase / 4-carboxymuconolactone decarboxylase: pcaC, pcaD.
  D-Allose 6-phosphate <=> D-Allulose 6-phosphate (R09030, EC 5.3.1.6). Catalysed by ribose 5-phosphate isomerase B: ABVG11_24970.
  7-Methyl-3-oxo-6-octenoyl-CoA <=> 5-Methylhex-4-enoyl-CoA + Acetyl-CoA. 7-Methyl-3-oxo-6-octenoyl-CoA + CoA <=> 5-Methylhex-4-enoyl-CoA + Acetyl-CoA (R08091, EC 2.3.1.16). Catalysed by acetyl-CoA acyltransferase: ABVG11_04060, ABVG11_26320.
  (2E)-5-Methylhexa-2,4-dienoyl-CoA <=> 3-Hydroxy-5-methylhex-4-enoyl-CoA. (2E)-5-Methylhexa-2,4-dienoyl-CoA + H2O <=> 3-Hydroxy-5-methylhex-4-enoyl-CoA (R08093, EC 4.2.1.17). Catalysed by enoyl-CoA hydratase: ABVG11_12050.
  5-Methyl-3-oxo-4-hexenoyl-CoA <=> 3-Methylcrotonyl-CoA. 5-Methyl-3-oxo-4-hexenoyl-CoA + CoA <=> 3-Methylcrotonyl-CoA + Acetyl-CoA (R08095, EC 2.3.1.16). Catalysed by acetyl-CoA acyltransferase: ABVG11_04060, ABVG11_26320.
  O-Phospho-L-serine <=> 3-Phosphonooxypyruvate. O-Phospho-L-serine + 2-Oxoglutarate <=> 3-Phosphonooxypyruvate + L-Glutamate (R04173, EC 2.6.1.52). Catalysed by phosphoserine aminotransferase: serC (ABVG11_21580).
  2,3,4,5-Tetrahydrodipicolinate <=> (2S,4S)-4-Hydroxy-2,3,4,5-tetrahydrodipicolinate. 2,3,4,5-Tetrahydrodipicolinate + NAD+ + H2O <=> (2S,4S)-4-Hydroxy-2,3,4,5-tetrahydrodipicolinate + NADH + H+ (R04198, EC 1.17.1.8). Catalysed by 4-hydroxy-tetrahydrodipicolinate reductase: dapB (ABVG11_10890).
  2,3,4,5-Tetrahydrodipicolinate <=> (2S,4S)-4-Hydroxy-2,3,4,5-tetrahydrodipicolinate. 2,3,4,5-Tetrahydrodipicolinate + NADP+ + H2O <=> (2S,4S)-4-Hydroxy-2,3,4,5-tetrahydrodipicolinate + NADPH + H+ (R04199, EC 1.17.1.8). Catalysed by 4-hydroxy-tetrahydrodipicolinate reductase: dapB.
  2,3,4,5-Tetrahydrodipicolinate <=> N-Succinyl-2-L-amino-6-oxoheptanedioate. Succinyl-CoA + 2,3,4,5-Tetrahydrodipicolinate + H2O <=> CoA + N-Succinyl-2-L-amino-6-oxoheptanedioate (R04365, EC 2.3.1.117). Catalysed by 2,3,4,5-tetrahydropyridine-2,6-dicarboxylate N-succinyltransferase: dapD (ABVG11_28550).
  Benzoylacetyl-CoA <=> Benzoyl-CoA. Benzoylacetyl-CoA + CoA <=> Benzoyl-CoA + Acetyl-CoA (R05506, EC 2.3.1.16). Catalysed by acetyl-CoA acyltransferase: ABVG11_04060, ABVG11_26320.
  Urea-1-carboxylate <=> CO2. Urea-1-carboxylate + H2O <=> 2 CO2 + 2 Ammonia (R00005, EC 3.5.1.54). Catalysed by allophanate hydrolase: atzF (ABVG11_03035).
  3,24-Dioxocholest-4-en-26-oyl-CoA <=> 3-Oxochol-4-en-24-oyl-CoA. 3,24-Dioxocholest-4-en-26-oyl-CoA + CoA <=> 3-Oxochol-4-en-24-oyl-CoA + Propanoyl-CoA (R13467, EC 2.3.1.16). Catalysed by acetyl-CoA acyltransferase: ABVG11_04060, ABVG11_26320.
  3,22-Dioxochol-4-en-24-oyl-CoA <=> 3-Oxopregnene-20-carboxyl-CoA. 3,22-Dioxochol-4-en-24-oyl-CoA + CoA <=> 3-Oxopregnene-20-carboxyl-CoA + Acetyl-CoA (R13471, EC 2.3.1.16). Catalysed by acetyl-CoA acyltransferase: ABVG11_04060, ABVG11_26320.
  3-[(3aS,4S,5R,7aS)-5-Hydroxy-7a-methyl-1-oxooctahydro-1H-inden-4-yl]-3-oxopropanoyl-CoA <=> (3aS,4S,5R,7aS)-5-Hydroxy-7a-methyl-1-oxooctahydro-1H-indene-4-carboxyl-CoA + Acetyl-CoA. 3-[(3aS,4S,5R,7aS)-5-Hydroxy-7a-methyl-1-oxooctahydro-1H-inden-4-yl]-3-oxopropanoyl-CoA + CoA <=> (3aS,4S,5R,7aS)-5-Hydroxy-7a-methyl-1-oxooctahydro-1H-indene-4-carboxyl-CoA + Acetyl-CoA (R13479, EC 2.3.1.16). Catalysed by acetyl-CoA acyltransferase: ABVG11_04060, ABVG11_26320.
  (3aS,4S,5R,7aS)-5-Hydroxy-7a-methyl-1-oxooctahydro-1H-indene-4-carboxyl-CoA <=> (7aS)-7a-Methyl-1,5-dioxo-2,3,5,6,7,7a-hexahydro-1H-indene-4-carboxyl-CoA (R13480). Catalysed by acyl-CoA dehydrogenase: ABVG11_35350.
  9-Carboxy-6-methyl-3,7-dioxononanoyl-CoA <=> 7-Carboxy-4-methyl-5-oxoheptanoyl-CoA. 9-Carboxy-6-methyl-3,7-dioxononanoyl-CoA + CoA <=> 7-Carboxy-4-methyl-5-oxoheptanoyl-CoA + Acetyl-CoA (R13483, EC 2.3.1.16). Catalysed by acetyl-CoA acyltransferase: ABVG11_04060, ABVG11_26320.

Other genes on the map
  ABVG11_33750: CaiB/BaiF CoA-transferase family protein [K01796; EC 5.1.99.4]
  prpB (ABVG11_00735): methylisocitrate lyase [K03417; EC 4.1.3.30]

Modules complete in this genome
  Ectoine biosynthesis, aspartate => ectoine (M00033)
  Pentose phosphate pathway, oxidative phase, glucose-6P => ribulose-5P (M00006)
  Pentose phosphate pathway, non-oxidative phase, fructose-6P => ribose-5P (M00007)
  Assimilatory sulfate reduction, sulfate => H2S (M00176)
  Phosphate acetyltransferase-acetate kinase pathway, acetyl-CoA => acetate (M00579)
  Methylcitrate cycle (M00982)
